One subsystem of Model Exported from COBRA Toolbox (emilpaulitz/PCM), a genome-scale metabolic model of an organism or community that the file does not name: 3 reactions.

reaction | equation | compartment | EC | gene rule | PMID
L-asparagine hydro-lyase (3-cyanoalanine-forming) | H2O, water + 3-Cyano-L-alanine -> L-Asparagine | chloroplast | - | - | -
L-cysteine hydrogen-sulfide-lyase (adding HCN) | Cysteine + Hydrogen cyanide -> H+, proton + 3-Cyano-L-alanine + Hydrosulfide | chloroplast | - | - | -
L-cysteine hydrogen-sulfide-lyase (adding HCN) (reversible) | H+, proton + 3-Cyano-L-alanine + Hydrosulfide -> Cysteine + Hydrogen cyanide | chloroplast | - | - | -

Subsystem: MetaCyc:cyanide detoxification I